One subsystem of 139.96 (emmamglass/Bacterial_Pathogens_GENRE_Database), a genome-scale metabolic model of Borreliella burgdorferi: 7 reactions and 7 genes.
The model file names no subsystems; reactions are grouped by the subsystem or pathway that their identifiers have in BiGG, VMH, KEGG or MetaCyc, so a group may be only a fragment of its pathway.
Gene identifiers with a prefix, such as bbu:BB_0782, appear to be sequence matches in KEGG and can belong to other species.

1. Atp:Nicotinamide-Nucleotide Adenylyltransferase, Nucleus, EC 2.7.7.1, 2.7.7.18
   ATP + Nicotinate ribonucleotide → Deamido-NAD + PPi  (cytosol)
   Genes: bbu:BB_0782 or smf:Smon_0517

2. Nad(+) Synthase (Glutamine-Hydrolysing), EC 6.3.5.1
   H2O + ATP + L-Glutamine + Deamido-NAD → NAD + PPi + AMP + L-Glutamate + 2 H+  (cytosol)
   Genes: bbn:BbuN40_0522

3. Nicotinamidase, EC 3.5.1.19, 3.5.1.4
   Nicotinamide + H2O ⇌ NH3 + Niacin  (cytosol)
   Genes: bbz:BbuZS7_E15

4. Nicotinate Phosphoribosyltransferase, EC 2.4.2.11
   PPi + Nicotinate ribonucleotide ⇌ PRPP + Niacin  (cytosol)
   Genes: aaxa:NCTC10138_01451 or bbz:BbuZS7_0655

5. Rxnbwi-19.X, EC 2.7.1.23
   ATP + NAD ⇌ NADP + ADP + H+  (cytosol)
   Genes: bbz:BbuZS7_0316

6. ATP:N-ribosylnicotinamide 5'-phosphotransferase, EC 2.7.1.22
   N-Ribosylnicotinamide + ATP ⇌ ADP + H+ + Nicotinamide ribonucleotide  (cytosol)
   Genes: smf:Smon_0517

7. Atp:Nicotinamide-Nucleotide Adenylyltransferase, Nucleus, EC 2.7.7.1, 2.7.7.18
   ATP + Nicotinamide ribonucleotide ⇌ NAD + PPi  (cytosol)
   Genes: bbu:BB_0782 or smf:Smon_0517

Genes: bbu:BB_0782, smf:Smon_0517, bbz:BbuZS7_E15, aaxa:NCTC10138_01451, bbz:BbuZS7_0655, bbn:BbuN40_0522, bbz:BbuZS7_0316

Subsystem: Nicotinate and nicotinamide metabolism